Pathway: Carbon metabolism - Methanolacinia petrolearia
KEGG pathway mpi01200
Organism: Methanolacinia petrolearia (Prokaryotes > Archaea > Methanobacteriota > Methanolacinia)
Derived from the reference map by orthology, which does not show that the pathway is active here.
Class: Pathway map

Carbon metabolism is the most basic aspect of life. This map presents an overall view of central carbon metabolism, where the number of carbons is shown for each compound denoted by a circle, excluding a cofactor (CoA, CoM, THF, or THMPT) that is replaced by an asterisk. The map contains carbon utilization pathways of glycolysis (map00010), pentose phosphate pathway (map00030), and citrate cycle (map00020), and six known carbon fixation pathways (map00710 and map00720) as well as some pathways of methane metabolism (map00680). The six carbon fixation pathways are: (1) reductive pentose phosphate cycle (Calvin cycle) in plants and cyanobacteria that perform oxygenic photosynthesis, (2) reductive citrate cycle in photosynthetic green sulfur bacteria and some chemolithoautotrophs, (3) 3-hydroxypropionate bi-cycle in photosynthetic green nonsulfur bacteria, two variants of 4-hydroxybutyrate pathways in Crenarchaeota called (4) hydroxypropionate-hydroxybutyrate cycle and (5) dicarboxylate-hydroxybutyrate cycle, and (6) reductive acetyl-CoA pathway in methanogenic bacteria.

Methanogenesis, CO2 => methane (module M00567, complete in this genome):
1. CO2 <=> Formylmethanofuran. Formylmethanofuran + 2 Oxidized ferredoxin + H2O <=> Methanofuran + 2 Reduced ferredoxin + CO2 + 2 H+ (R03015, EC 1.2.7.12). Catalysed by formylmethanofuran dehydrogenase subunit A: Mpet_1632, Mpet_2435, Mpet_2467; formylmethanofuran dehydrogenase subunit B: Mpet_1631, Mpet_1635, Mpet_2436, Mpet_2468; formylmethanofuran dehydrogenase subunit C: Mpet_1633, Mpet_2421, Mpet_2466; formylmethanofuran dehydrogenase subunit D: Mpet_1630, Mpet_1634, Mpet_2469; 4Fe-4S ferredoxin: Mpet_2474, Mpet_2480; 4Fe-4S ferredoxin: Mpet_2475; formylmethanofuran dehydrogenase subunit E: Mpet_0030, Mpet_1986.
2. Formylmethanofuran => 5-Formyl-5,6,7,8-tetrahydromethanopterin. Formylmethanofuran + 5,6,7,8-Tetrahydromethanopterin <=> Methanofuran + 5-Formyl-5,6,7,8-tetrahydromethanopterin (R03390, EC 2.3.1.101). Catalysed by formylmethanofuran--tetrahydromethanopterin N-formyltransferase: Mpet_1069, Mpet_2482.
3. 5-Formyl-5,6,7,8-tetrahydromethanopterin <=> 5,10-Methenyltetrahydromethanopterin. 5,10-Methenyltetrahydromethanopterin + H2O <=> 5-Formyl-5,6,7,8-tetrahydromethanopterin + H+ (R03464, EC 3.5.4.27). Catalysed by methenyltetrahydromethanopterin cyclohydrolase: Mpet_0065.
4. 5,10-Methenyltetrahydromethanopterin => 5,10-Methylenetetrahydromethanopterin. 5,10-Methylenetetrahydromethanopterin + Coenzyme F420 + H+ <=> 5,10-Methenyltetrahydromethanopterin + Reduced coenzyme F420 (R04456, EC 1.5.98.1). Catalysed by methylenetetrahydromethanopterin dehydrogenase: Mpet_2185. Alternatively: 5,10-Methenyltetrahydromethanopterin + Hydrogen <=> 5,10-Methylenetetrahydromethanopterin + H+ (R04455, EC 1.12.98.2). Catalysed by 5,10-methenyltetrahydromethanopterin hydrogenase: Mpet_2002.
5. 5,10-Methylenetetrahydromethanopterin => 5-Methyl-5,6,7,8-tetrahydromethanopterin. 5,10-Methylenetetrahydromethanopterin + Reduced coenzyme F420 <=> 5-Methyl-5,6,7,8-tetrahydromethanopterin + Coenzyme F420 (R04464, EC 1.5.98.2). Catalysed by 5,10-methylenetetrahydromethanopterin reductase: Mpet_2180.
6. 5-Methyl-5,6,7,8-tetrahydromethanopterin + Coenzyme M => 2-(Methylthio)ethanesulfonate. 5-Methyl-5,6,7,8-tetrahydromethanopterin + Coenzyme M + 2 Sodium cation(side 1) <=> 5,6,7,8-Tetrahydromethanopterin + 2-(Methylthio)ethanesulfonate + 2 Sodium cation(side 2) (R04347, EC 7.2.1.4). Catalysed by tetrahydromethanopterin S-methyltransferase subunit A: Mpet_2408, Mpet_2410; tetrahydromethanopterin S-methyltransferase subunit B: Mpet_2411; tetrahydromethanopterin S-methyltransferase subunit C: Mpet_2412; tetrahydromethanopterin S-methyltransferase subunit D: Mpet_2413; tetrahydromethanopterin S-methyltransferase subunit E: Mpet_2414; tetrahydromethanopterin S-methyltransferase subunit F: Mpet_2409; tetrahydromethanopterin S-methyltransferase subunit H: Mpet_2407.
7. 2-(Methylthio)ethanesulfonate + Coenzyme B => Methane + Coenzyme M 7-mercaptoheptanoylthreonine-phosphate heterodisulfide. Coenzyme B + 2-(Methylthio)ethanesulfonate <=> Coenzyme M 7-mercaptoheptanoylthreonine-phosphate heterodisulfide + Methane (R04541, EC 2.8.4.1). Catalysed by methyl-coenzyme M reductase alpha subunit: Mpet_1991, Mpet_2415; methyl-coenzyme M reductase beta subunit: Mpet_1993, Mpet_2419; methyl-coenzyme M reductase gamma subunit: Mpet_1992, Mpet_2416.
8. Coenzyme M 7-mercaptoheptanoylthreonine-phosphate heterodisulfide => Coenzyme B + Coenzyme M. Coenzyme B + Coenzyme M + 2 Oxidized ferredoxin <=> Coenzyme M 7-mercaptoheptanoylthreonine-phosphate heterodisulfide + 2 Reduced ferredoxin + 2 H+ (R11931, EC 1.8.7.3). Catalysed by heterodisulfide reductase subunit A2: Mpet_0926, Mpet_1226, Mpet_2471, Mpet_2477; heterodisulfide reductase subunit B2: Mpet_2472, Mpet_2478; heterodisulfide reductase subunit C2: Mpet_2473, Mpet_2479. Alternatively: Coenzyme B + Coenzyme M + 2 Coenzyme F420 + 2 Reduced ferredoxin + 2 H+ <=> Coenzyme M 7-mercaptoheptanoylthreonine-phosphate heterodisulfide + 2 Reduced coenzyme F420 + 2 Oxidized ferredoxin (R11928, EC 1.8.98.4). Catalysed by heterodisulfide reductase subunit A2: Mpet_0926, Mpet_1226, Mpet_2471, Mpet_2477; heterodisulfide reductase subunit B2: Mpet_2472, Mpet_2478; heterodisulfide reductase subunit C2: Mpet_2473, Mpet_2479. Alternatively: Coenzyme B + Coenzyme M + 2 Reduced ferredoxin + 2 H+ <=> Coenzyme M 7-mercaptoheptanoylthreonine-phosphate heterodisulfide + 2 Oxidized ferredoxin + 2 Hydrogen (R11943, EC 1.8.98.5). Catalysed by heterodisulfide reductase subunit A2: Mpet_0926, Mpet_1226, Mpet_2471, Mpet_2477; heterodisulfide reductase subunit B2: Mpet_2472, Mpet_2478; heterodisulfide reductase subunit C2: Mpet_2473, Mpet_2479; F420-non-reducing hydrogenase large subunit: Mpet_2718; F420-non-reducing hydrogenase iron-sulfur subunit: Mpet_2470, Mpet_2476; F420-non-reducing hydrogenase small subunit: Mpet_2719. Alternatively: Coenzyme B + Coenzyme M + 2 Reduced ferredoxin + 2 CO2 + 2 H+ <=> Coenzyme M 7-mercaptoheptanoylthreonine-phosphate heterodisulfide + 2 Oxidized ferredoxin + 2 Formate (R11944, EC 1.8.98.6). Catalysed by formate dehydrogenase (coenzyme F420) beta subunit: Mpet_1035, Mpet_1047, Mpet_1627; heterodisulfide reductase subunit A2: Mpet_0926, Mpet_1226, Mpet_2471, Mpet_2477; heterodisulfide reductase subunit B2: Mpet_2472, Mpet_2478; heterodisulfide reductase subunit C2: Mpet_2473, Mpet_2479; F420-non-reducing hydrogenase iron-sulfur subunit: Mpet_2470, Mpet_2476; formate dehydrogenase (coenzyme F420) alpha subunit: Mpet_1036, Mpet_1048, Mpet_1628.

Incomplete reductive citrate cycle, acetyl-CoA => oxoglutarate (module M00620, complete in this genome):
1. Acetyl-CoA <=> Pyruvate. 2 Reduced ferredoxin + Acetyl-CoA + CO2 + 2 H+ <=> 2 Oxidized ferredoxin + Pyruvate + CoA (R01196, EC 1.2.7.1, 1.2.7.11). Catalysed by pyruvate ferredoxin oxidoreductase alpha subunit: Mpet_0569, Mpet_2665; pyruvate ferredoxin oxidoreductase beta subunit: Mpet_0568, Mpet_2666; pyruvate ferredoxin oxidoreductase delta subunit: Mpet_0571, Mpet_2664; pyruvate ferredoxin oxidoreductase gamma subunit: Mpet_0570, Mpet_2663; 2-oxoglutarate/2-oxoacid ferredoxin oxidoreductase subunit alpha: Mpet_1798, Mpet_2273; 2-oxoglutarate/2-oxoacid ferredoxin oxidoreductase subunit beta: Mpet_1797, Mpet_2272.
2. Pyruvate => Oxaloacetate. ATP + Pyruvate + HCO3- <=> ADP + Orthophosphate + Oxaloacetate (R00344, EC 6.4.1.1). Catalysed by pyruvate carboxylase subunit A: Mpet_1712; pyruvate carboxylase subunit B: Mpet_1711.
3. Oxaloacetate <=> (S)-Malate. (S)-Malate + NAD+ <=> Oxaloacetate + NADH + H+ (R00342, EC 1.1.1.37). Catalysed by malate dehydrogenase: Mpet_0162, Mpet_1928.
4. (S)-Malate <=> Fumarate. (S)-Malate <=> Fumarate + H2O (R01082, EC 4.2.1.2). Catalysed by fumarate hydratase subunit alpha: Mpet_2276; fumarate hydratase subunit beta: Mpet_2275; fumarate hydratase, class II: Mpet_1091.
5. Fumarate <=> Succinate. Fumarate + Coenzyme M + Coenzyme B <=> Succinate + Coenzyme M 7-mercaptoheptanoylthreonine-phosphate heterodisulfide (R10660, EC 1.3.4.1). Catalysed by fumarate reductase (CoM/CoB) subunit A: Mpet_2649; fumarate reductase (CoM/CoB) subunit B: Mpet_2648.
6. Succinate <=> Succinyl-CoA. ATP + Succinate + CoA <=> ADP + Orthophosphate + Succinyl-CoA (R00405, EC 6.2.1.5). Catalysed by succinyl-CoA synthetase alpha subunit: Mpet_2269; succinyl-CoA synthetase beta subunit: Mpet_2270.
7. Succinyl-CoA <=> 2-Oxoglutarate. 2 Reduced ferredoxin + Succinyl-CoA + CO2 + 2 H+ <=> 2 Oxidized ferredoxin + 2-Oxoglutarate + CoA (R01197, EC 1.2.7.11, 1.2.7.3). Catalysed by 2-oxoglutarate/2-oxoacid ferredoxin oxidoreductase subunit alpha: Mpet_1798, Mpet_2273; 2-oxoglutarate/2-oxoacid ferredoxin oxidoreductase subunit beta: Mpet_1797, Mpet_2272; 2-oxoglutarate ferredoxin oxidoreductase subunit delta: Mpet_2274; 2-oxoglutarate ferredoxin oxidoreductase subunit gamma: Mpet_2271.

Pentose phosphate pathway, archaea, fructose-6P => ribose-5P (module M00580, complete in this genome):
1. D-Fructose 6-phosphate <=> D-arabino-Hex-3-ulose 6-phosphate. D-arabino-Hex-3-ulose 6-phosphate <=> D-Fructose 6-phosphate (R05339, EC 5.3.1.27). Catalysed by 6-phospho-3-hexuloisomerase: Mpet_0160, Mpet_1329; 3-hexulose-6-phosphate synthase / 6-phospho-3-hexuloisomerase: Mpet_0679.
2. D-arabino-Hex-3-ulose 6-phosphate <=> D-Ribulose 5-phosphate. D-Ribulose 5-phosphate + Formaldehyde <=> D-arabino-Hex-3-ulose 6-phosphate (R05338, EC 4.1.2.43). Catalysed by bifunctional enzyme Fae/Hps: Mpet_0801; 3-hexulose-6-phosphate synthase / 6-phospho-3-hexuloisomerase: Mpet_0679.
3. D-Ribulose 5-phosphate <=> D-Ribose 5-phosphate. D-Ribose 5-phosphate <=> D-Ribulose 5-phosphate (R01056, EC 5.3.1.6). Catalysed by ribose 5-phosphate isomerase A: Mpet_0768.

Reductive pentose phosphate cycle (Calvin cycle) (module M00165, partly present):
1. CO2 + D-Ribulose 1,5-bisphosphate => 3-Phospho-D-glycerate. D-Ribulose 1,5-bisphosphate + CO2 + H2O <=> 2 3-Phospho-D-glycerate (R00024, EC 4.1.1.39). Catalysed by ribulose-bisphosphate carboxylase large chain: Mpet_1902.
2. 3-Phospho-D-glycerate <=> 3-Phospho-D-glyceroyl phosphate. ATP + 3-Phospho-D-glycerate <=> ADP + 3-Phospho-D-glyceroyl phosphate (R01512, EC 2.7.2.3). Catalysed by phosphoglycerate kinase: Mpet_0278.
3. 3-Phospho-D-glyceroyl phosphate <=> D-Glyceraldehyde 3-phosphate. D-Glyceraldehyde 3-phosphate + Orthophosphate + NAD+ <=> 3-Phospho-D-glyceroyl phosphate + NADH + H+ (R01061, EC 1.2.1.59). Catalysed by glyceraldehyde-3-phosphate dehydrogenase (NAD(P)+) (phosphorylating): Mpet_2779. Alternatively: D-Glyceraldehyde 3-phosphate + Orthophosphate + NADP+ <=> 3-Phospho-D-glyceroyl phosphate + NADPH + H+ (R01063, EC 1.2.1.59). Catalysed by glyceraldehyde-3-phosphate dehydrogenase (NAD(P)+) (phosphorylating): Mpet_2779.
4. D-Glyceraldehyde 3-phosphate <=> Glycerone phosphate (R01015, EC 5.3.1.1). Catalysed by triosephosphate isomerase (TIM): Mpet_2088.
5. D-Glyceraldehyde 3-phosphate + Glycerone phosphate <=> D-Fructose 1,6-bisphosphate. D-Fructose 1,6-bisphosphate <=> Glycerone phosphate + D-Glyceraldehyde 3-phosphate (R01068, EC 4.1.2.13). Catalysed by fructose-bisphosphate aldolase / 6-deoxy-5-ketofructose 1-phosphate synthase: Mpet_1339; fructose-bisphosphate aldolase / 2-amino-3,7-dideoxy-D-threo-hept-6-ulosonate synthase: Mpet_2705, Mpet_2706.
6. D-Fructose 1,6-bisphosphate => D-Fructose 6-phosphate. D-Fructose 1,6-bisphosphate + H2O <=> D-Fructose 6-phosphate + Orthophosphate (R00762, EC 3.1.3.11). Catalysed by fructose-1,6-bisphosphatase I: Mpet_1687.
7. D-Fructose 6-phosphate + D-Glyceraldehyde 3-phosphate <=> D-Erythrose 4-phosphate + D-Xylulose 5-phosphate (R01067, EC 2.2.1.1). Catalysed by transketolase: Mpet_1382, Mpet_1383, Mpet_1386, Mpet_1387.
8. D-Erythrose 4-phosphate + Glycerone phosphate => Sedoheptulose 1,7-bisphosphate. Reaction R01829. No gene is listed for this step.
9. From the product of step 7: D-Erythrose 4-phosphate + D-Fructose 6-phosphate <=> Sedoheptulose 7-phosphate + D-Glyceraldehyde 3-phosphate. Sedoheptulose 7-phosphate + D-Glyceraldehyde 3-phosphate <=> D-Erythrose 4-phosphate + D-Fructose 6-phosphate (R08575, EC 2.2.1.2). Catalysed by transaldolase: Mpet_1384.
10. From the product of step 8: Sedoheptulose 1,7-bisphosphate => Sedoheptulose 7-phosphate. Reaction R01845. No gene is listed for this step.
11. Sedoheptulose 7-phosphate + D-Glyceraldehyde 3-phosphate <=> D-Ribose 5-phosphate + D-Xylulose 5-phosphate (R01641, EC 2.2.1.1). Catalysed by transketolase: Mpet_1382, Mpet_1383, Mpet_1386, Mpet_1387.
12. D-Ribose 5-phosphate <=> D-Ribulose 5-phosphate. Reaction R01056 (Mpet_0768), as in step 3 of module M00580.
13. From the product of step 11: D-Xylulose 5-phosphate <=> D-Ribulose 5-phosphate. Reaction R01529. No gene is listed for this step.
14. D-Ribulose 5-phosphate => D-Ribulose 1,5-bisphosphate. ATP + D-Ribulose 5-phosphate <=> ADP + D-Ribulose 1,5-bisphosphate (R01523, EC 2.7.1.19). Catalysed by phosphoribulokinase: Mpet_0646.

Glycolysis (Embden-Meyerhof pathway), glucose => pyruvate (module M00001, partly present):
1. alpha-D-Glucose => alpha-D-Glucose 6-phosphate. Reaction R01786 or R02189 or R09085. No gene is listed for this step.
2. alpha-D-Glucose 6-phosphate <=> D-Fructose 6-phosphate (R13199, EC 5.3.1.9). Catalysed by glucose-6-phosphate isomerase, archaeal: Mpet_2595.
3. D-Fructose 6-phosphate => D-Fructose 1,6-bisphosphate. Reaction R00756 or R05805. No gene is listed for this step.
4. D-Fructose 1,6-bisphosphate <=> Glycerone phosphate + D-Glyceraldehyde 3-phosphate. Reaction R01068 (Mpet_1339, Mpet_2705, Mpet_2706), as in step 5 of module M00165.
5. Glycerone phosphate <=> D-Glyceraldehyde 3-phosphate. Reaction R01015 (Mpet_2088), as in step 4 of module M00165.
6. D-Glyceraldehyde 3-phosphate <=> 3-Phospho-D-glyceroyl phosphate. Reaction R01061 (Mpet_2779), as in step 3 of module M00165. Alternatively: Reaction R01063 (Mpet_2779), as in step 3 of module M00165.
7. 3-Phospho-D-glyceroyl phosphate <=> 3-Phospho-D-glycerate. Reaction R01512 (Mpet_0278), as in step 2 of module M00165.
8. 3-Phospho-D-glycerate <=> 2-Phospho-D-glycerate. 2-Phospho-D-glycerate <=> 3-Phospho-D-glycerate (R01518, EC 5.4.2.11, 5.4.2.12). Catalysed by 2,3-bisphosphoglycerate-dependent phosphoglycerate mutase: Mpet_2733; 2,3-bisphosphoglycerate-independent phosphoglycerate mutase: Mpet_0068.
9. 2-Phospho-D-glycerate <=> Phosphoenolpyruvate. 2-Phospho-D-glycerate <=> Phosphoenolpyruvate + H2O (R00658, EC 4.2.1.11). Catalysed by enolase 1/2/3: Mpet_0663.
10. Phosphoenolpyruvate => Pyruvate. Reaction R00200. No gene is listed for this step.

Reductive citrate cycle (Arnon-Buchanan cycle) (module M00173, partly present):
1. Acetyl-CoA <=> Pyruvate. Reaction R01196 (Mpet_0569, Mpet_2665, Mpet_0568, Mpet_2666, Mpet_0571, Mpet_2664, Mpet_0570, Mpet_2663, Mpet_1798, Mpet_2273, Mpet_1797, Mpet_2272), as in step 1 of module M00620.
2. Pyruvate => Phosphoenolpyruvate. ATP + Pyruvate + H2O <=> AMP + Phosphoenolpyruvate + Orthophosphate (R00199, EC 2.7.9.2). Catalysed by pyruvate, water dikinase: Mpet_0342.
3. Phosphoenolpyruvate => Oxaloacetate. Orthophosphate + Oxaloacetate <=> H2O + Phosphoenolpyruvate + CO2 (R00345, EC 4.1.1.31). Catalysed by phosphoenolpyruvate carboxylase: Mpet_0728.
Alternative to steps 2-3: Pyruvate => Oxaloacetate. Reaction R00344 (Mpet_1712, Mpet_1711), as in step 2 of module M00620.
4. Oxaloacetate <=> (S)-Malate. Reaction R00342 (Mpet_0162, Mpet_1928), as in step 3 of module M00620.
5. (S)-Malate <=> Fumarate. Reaction R01082 (Mpet_2276, Mpet_2275, Mpet_1091), as in step 4 of module M00620.
6. Fumarate <=> Succinate. Reaction R02164 or R00402. No gene is listed for this step.
7. Succinate <=> Succinyl-CoA. Reaction R00405 (Mpet_2269, Mpet_2270), as in step 6 of module M00620.
8. Succinyl-CoA <=> 2-Oxoglutarate. Reaction R01197 (Mpet_1798, Mpet_2273, Mpet_1797, Mpet_2272, Mpet_2274, Mpet_2271), as in step 7 of module M00620.
9. 2-Oxoglutarate <=> Isocitrate. Reaction R00267. No gene is listed for this step.
10. Isocitrate => cis-Aconitate. Reaction R01900. No gene is listed for this step.
11. cis-Aconitate => Citrate. Reaction R01325. No gene is listed for this step.
12. Citrate => (3S)-Citryl-CoA. Reaction R01322. No gene is listed for this step.
13. (3S)-Citryl-CoA => Oxaloacetate + Acetyl-CoA. Reaction R00354. No gene is listed for this step.

Further reactions:
Acetoacetyl-CoA <=> Acetyl-CoA. 2 Acetyl-CoA <=> CoA + Acetoacetyl-CoA (R00238, EC 2.3.1.9). Catalysed by acetyl-CoA C-acetyltransferase: Mpet_0551.
D-Ribulose 1,5-bisphosphate => 2-Phosphoglycolate + 3-Phospho-D-glycerate. D-Ribulose 1,5-bisphosphate + Oxygen <=> 3-Phospho-D-glycerate + 2-Phosphoglycolate (R03140, EC 4.1.1.39). Catalysed by ribulose-bisphosphate carboxylase large chain: Mpet_1902.
Glycine => L-Serine. 5,10-Methylenetetrahydrofolate + Glycine + H2O <=> Tetrahydrofolate + L-Serine (R00945, EC 2.1.2.1). Catalysed by glycine hydroxymethyltransferase: Mpet_0723.
Glycine => Ammonia. Glycine + Tetrahydrofolate + NAD+ <=> 5,10-Methylenetetrahydrofolate + Ammonia + CO2 + NADH + H+ (R01221, EC 1.4.1.27). Catalysed by dihydrolipoyl dehydrogenase: Mpet_2599.
(S)-Malate <=> Pyruvate. (S)-Malate + NAD+ <=> Pyruvate + CO2 + NADH + H+ (R00214, EC 1.1.1.38). Catalysed by malate dehydrogenase (oxaloacetate-decarboxylating): Mpet_1092, Mpet_1335.
Acetate => Acetyl-CoA. ATP + Acetate + CoA <=> AMP + Diphosphate + Acetyl-CoA (R00235, EC 6.2.1.1). Catalysed by acetyl-CoA synthetase: Mpet_1079, Mpet_1080, Mpet_2627.
CO2 <=> CO. CO + H2O + 2 Oxidized ferredoxin <=> CO2 + 2 Reduced ferredoxin + 2 H+ (R07157, EC 1.2.7.4). Catalysed by anaerobic carbon-monoxide dehydrogenase catalytic subunit: Mpet_0907.
10-Formyltetrahydrofolate => 5,10-Methenyltetrahydrofolate. 5,10-Methenyltetrahydrofolate + H2O <=> 10-Formyltetrahydrofolate + H+ (R01655, EC 3.5.4.9). Catalysed by methylenetetrahydrofolate dehydrogenase (NADP+) / methenyltetrahydrofolate cyclohydrolase: Mpet_0722.
5,10-Methenyltetrahydrofolate => 5,10-Methylenetetrahydrofolate. 5,10-Methylenetetrahydrofolate + NADP+ <=> 5,10-Methenyltetrahydrofolate + NADPH (R01220, EC 1.5.1.5). Catalysed by methylenetetrahydrofolate dehydrogenase (NADP+) / methenyltetrahydrofolate cyclohydrolase: Mpet_0722.
Dihydrolipoylprotein => Lipoylprotein. Dihydrolipoylprotein + NAD+ <=> Lipoylprotein + NADH + H+ (R03815, EC 1.8.1.4). Catalysed by dihydrolipoyl dehydrogenase: Mpet_2599.
3-Phospho-D-glycerate => 3-Phosphonooxypyruvate. 3-Phospho-D-glycerate + NAD+ <=> 3-Phosphonooxypyruvate + NADH + H+ (R01513, EC 1.1.1.95). Catalysed by D-3-phosphoglycerate dehydrogenase / 2-oxoglutarate reductase: Mpet_0343.
D-Ribose 5-phosphate <=> 5-Phospho-alpha-D-ribose 1-diphosphate. ATP + D-Ribose 5-phosphate <=> AMP + 5-Phospho-alpha-D-ribose 1-diphosphate (R01049, EC 2.7.6.1). Catalysed by ribose-phosphate pyrophosphokinase: Mpet_0208.
2-Oxoglutarate <=> L-Glutamate. L-Glutamate + NADP+ + H2O <=> 2-Oxoglutarate + Ammonia + NADPH + H+ (R00248, EC 1.4.1.3). Catalysed by glutamate dehydrogenase (NAD(P)+): Mpet_2295.
Pyruvate => Acetyl-CoA. Pyruvate + CoA + NAD+ <=> Acetyl-CoA + CO2 + NADH + H+ (R00209, EC 1.2.1.104). Catalysed by dihydrolipoyl dehydrogenase: Mpet_2599.
2-Oxoglutarate => Succinyl-CoA. 2-Oxoglutarate + CoA + NAD+ <=> Succinyl-CoA + CO2 + NADH + H+ (R08549, EC 1.2.1.105). Catalysed by dihydrolipoyl dehydrogenase: Mpet_2599.
alpha-D-Glucose 6-phosphate <=> beta-D-Fructose 6-phosphate (R02740, EC 5.3.1.9). Catalysed by glucose-6-phosphate isomerase, archaeal: Mpet_2595.
Ammonia => Carbamoyl phosphate. ATP + Ammonia + HCO3- <=> ADP + Carbamoyl phosphate + H2O (R00150, EC 2.7.2.2). Catalysed by carbamate kinase: Mpet_0185.
Formylmethanofuran => Formate. Formylmethanofuran + H2O <=> Formate + Methanofuran (R08060, EC 1.2.7.12). Catalysed by formylmethanofuran dehydrogenase subunit A: Mpet_1632, Mpet_2435, Mpet_2467; formylmethanofuran dehydrogenase subunit B: Mpet_1631, Mpet_1635, Mpet_2436, Mpet_2468; formylmethanofuran dehydrogenase subunit C: Mpet_1633, Mpet_2421, Mpet_2466; formylmethanofuran dehydrogenase subunit D: Mpet_1630, Mpet_1634, Mpet_2469; 4Fe-4S ferredoxin: Mpet_2474, Mpet_2480; 4Fe-4S ferredoxin: Mpet_2475; formylmethanofuran dehydrogenase subunit E: Mpet_0030, Mpet_1986.
Formate => CO2. Formate + Coenzyme F420 <=> CO2 + Reduced coenzyme F420 (R10797, EC 1.17.98.3). Catalysed by formate dehydrogenase (coenzyme F420) beta subunit: Mpet_1035, Mpet_1047, Mpet_1627; formate dehydrogenase (coenzyme F420) alpha subunit: Mpet_1036, Mpet_1048, Mpet_1628.
Links Coenzyme M + 5-Methyl-H4SPT and 2-(Methylthio)ethanesulfonate + Tetrahydrosarcinapterin. 5-Methyl-H4SPT + Coenzyme M + 2 Sodium cation(side 1) <=> Tetrahydrosarcinapterin + 2-(Methylthio)ethanesulfonate + 2 Sodium cation(side 2) (R12291, EC 7.2.1.4). Catalysed by tetrahydromethanopterin S-methyltransferase subunit A: Mpet_2408, Mpet_2410; tetrahydromethanopterin S-methyltransferase subunit B: Mpet_2411; tetrahydromethanopterin S-methyltransferase subunit C: Mpet_2412; tetrahydromethanopterin S-methyltransferase subunit D: Mpet_2413; tetrahydromethanopterin S-methyltransferase subunit E: Mpet_2414; tetrahydromethanopterin S-methyltransferase subunit F: Mpet_2409; tetrahydromethanopterin S-methyltransferase subunit H: Mpet_2407.
Formaldehyde => 5,10-Methylenetetrahydromethanopterin. 5,6,7,8-Tetrahydromethanopterin + Formaldehyde <=> 5,10-Methylenetetrahydromethanopterin + H2O (R08058, EC 4.2.1.147). Catalysed by bifunctional enzyme Fae/Hps: Mpet_0801.

Modules complete in this genome:
PRPP biosynthesis, ribose-5P => PRPP (M00005)
Incomplete reductive citrate cycle, acetyl-CoA => oxoglutarate (M00620)
Methanogenesis, CO2 => methane (M00567)
Pentose phosphate pathway, archaea, fructose-6P => ribose-5P (M00580)
CAM (Crassulacean acid metabolism), dark (M00168)
Pyruvate oxidation, pyruvate => acetyl-CoA (M00307)
